Starch and sucrose metabolism in Parabacteroides sp. ASF519
Subsystem of Parabacteroides_sp__ASF519_SEED_model (gregmedlock/bagm), a genome-scale metabolic model of Parabacteroides sp. ASF519. It holds 13 reactions and 27 genes.
The model file names no subsystems; reactions are grouped by the subsystem or pathway that their identifiers have in BiGG, VMH, KEGG or MetaCyc, so a group may be only a fragment of its pathway.

reaction | equation | compartment | EC | gene rule | PMID
maltose glucohydrolase | H2O + Maltose → 2 D-Glucose | cytosol_0 | 3.2.1.20 | (fig|1235803.3.peg.5447 or fig|1235803.3.peg.3165 or fig|1235803.3.peg.5264) or (fig|1235803.3.peg.655 or fig|1235803.3.peg.1637 or fig|1235803.3.peg.4764) or (fig|1235803.3.peg.2901 or fig|1235803.3.peg.4230 or fig|1235803.3.peg.3180) | -
Amylomaltase (maltotetraose) | Maltose + Maltotetraose ⇌ D-Glucose + Maltopentaose | cytosol_0 | 2.4.1.25, 2.4.1.8, 3.2.1.20 | fig|1235803.3.peg.902 | -
D-Glucoside glucohydrolase | H2O + D-Glucoside ⇌ D-Glucose + ROH | cytosol_0 | 3.2.1.21 | fig|1235803.3.peg.1327 or fig|1235803.3.peg.447 | -
Amylomaltase (maltopentaose) | Maltose + Maltopentaose ⇌ D-Glucose + Maltohexaose | cytosol_0 | 2.4.1.25, 2.4.1.8, 3.2.1.20 | fig|1235803.3.peg.902 | -
Amylomaltase (maltotriose) | Maltose + Amylotriose ⇌ D-Glucose + Maltotetraose | cytosol_0 | 2.4.1.25, 2.4.1.8, 3.2.1.20 | fig|1235803.3.peg.902 | -
cellobiose glucohydrolase | H2O + CELB → 2 beta-D-Glucose | cytosol_0 | 3.2.1.21 | (fig|1235803.3.peg.3151 or fig|1235803.3.peg.3140 or fig|1235803.3.peg.1977 or fig|1235803.3.peg.1821 or fig|1235803.3.peg.5260 or fig|1235803.3.peg.285 or fig|1235803.3.peg.1819) or (fig|1235803.3.peg.1327 or fig|1235803.3.peg.447) | -
UDPglucuronate 4-epimerase | UDPglucuronate ⇌ UDPgalacturonate | cytosol_0 | 5.1.3.6 | fig|1235803.3.peg.409 | -
3 phospho D glyceroyl phosphate alpha D glucose 1 phosphate 6 phosphotransferase | H+ + Glucose-1-phosphate + 1,3-Bisphospho-D-glycerate ⇌ 3-Phosphoglycerate + alpha-D-glucose-1,6-biphosphate | cytosol_0 | 2.7.1.106 | fig|1235803.3.peg.2151 or fig|1235803.3.peg.3053 | -
beta-D-Glucose 1-phosphate 1,6-phosphomutase | beta-D-Glucose 1-phosphate ⇌ beta-D-Glucose 6-phosphate | cytosol_0 | 5.4.2.6 | fig|1235803.3.peg.424 or fig|1235803.3.peg.424 | -
Sucrose 6-phosphate fructohydrolase | H2O + 6-Phosphosucrose ⇌ D-glucose-6-phosphate + D-Fructose | cytosol_0 | 3.2.1.26 | fig|1235803.3.peg.465 | -
CTP alpha D glucose 1 phosphate cytidylyltransferase | CTP + Glucose-1-phosphate ⇌ PPi + CDP-glucose | cytosol_0 | 2.7.7.33 | fig|1235803.3.peg.4490 | -
cellobiose glucohydrolase | H2O + CELB → 2 D-Glucose | cytosol_0 | 3.2.1.21, 3.2.1.74 | (fig|1235803.3.peg.3151 or fig|1235803.3.peg.3140 or fig|1235803.3.peg.285 or fig|1235803.3.peg.1821 or fig|1235803.3.peg.1977 or fig|1235803.3.peg.5260 or fig|1235803.3.peg.1819) or (fig|1235803.3.peg.447 or fig|1235803.3.peg.1327) | -
GTP:alpha-D-glucose-1-phosphate guanylyltransferase | GTP + Glucose-1-phosphate ⇌ PPi + GDP-glucose | cytosol_0 | 2.7.7.34 | fig|1235803.3.peg.496 or fig|1235803.3.peg.4487 | -

Genes: fig|1235803.3.peg.5447, fig|1235803.3.peg.3165, fig|1235803.3.peg.5264, fig|1235803.3.peg.655, fig|1235803.3.peg.1637, fig|1235803.3.peg.4764, fig|1235803.3.peg.2901, fig|1235803.3.peg.4230, fig|1235803.3.peg.3180, fig|1235803.3.peg.902, fig|1235803.3.peg.1327, fig|1235803.3.peg.447, fig|1235803.3.peg.3151, fig|1235803.3.peg.3140, fig|1235803.3.peg.1977, fig|1235803.3.peg.1821, fig|1235803.3.peg.5260, fig|1235803.3.peg.285, fig|1235803.3.peg.1819, fig|1235803.3.peg.409, fig|1235803.3.peg.2151, fig|1235803.3.peg.3053, fig|1235803.3.peg.424, fig|1235803.3.peg.465, fig|1235803.3.peg.4490, fig|1235803.3.peg.496, fig|1235803.3.peg.4487